One subsystem of 2015_09_22 (marichards/methanococcus), a genome-scale metabolic model of an organism or community that the file does not name: 13 reactions and 13 genes.

1. IMP 1,2-hydrolase (decyclizing), EC 3.5.4.10
   H2O + IMP <=> FAICAR  (cytosol)
   Genes: mmp1373 or mmp1310

2. Formyl-H4MPT AICAR Formyltransferase
   AICAR + 5-Formyl-H4MPT <=> H4MPT + FAICAR  (cytosol)

3. N6-(1,2-Dicarboxyethyl)AMP AMP-lyase, EC 4.3.2.2
   Adenylosuccinate <=> Fumarate + AMP  (cytosol)
   Genes: mmp0971

4. 1-(5'-Phosphoribosyl)-5-amino-4-(N-succinocarboxamide)-imidazole, EC 4.3.2.2
   SAICAR <=> Fumarate + AICAR  (cytosol)
   Genes: mmp0971

5. ATP:D-ribose-5-phosphate pyrophosphotransferase, EC 2.7.6.1
   ATP + ribose-5-phosphate <=> AMP + PRPP  (cytosol)
   Genes: mmp0410

6. 5-Phosphoribosylamine:pyrophosphate phosphoribosyltransferase, EC 2.4.2.14
   H2O + L-Glutamine + PRPP => PPi + L-Glutamate + 5-Phosphoribosylamine  (cytosol)
   Genes: mmp1146

7. 5-Phospho-D-ribosylamine:glycine ligase (ADP-forming), EC 6.3.4.13
   ATP + Glycine + 5-Phosphoribosylamine => H+ + Phosphate + ADP + GAR  (cytosol)
   Genes: mmp0392

8. glycinamide ribonucleotide transformylase, EC 2.1.2.-
   Formate + ATP + GAR => H+ + Phosphate + ADP + N-Formyl-GAR  (cytosol)
   Genes: mmp0123

9. 5'-Phosphoribosylformylglycinamide:L-glutamine amido-ligase, EC 6.3.5.3
   H2O + ATP + L-Glutamine + N-Formyl-GAR => H+ + Phosphate + ADP + 5'-Phosphoribosylformylglycinamidine + L-Glutamate  (cytosol)
   Genes: mmp0178 or mmp0179

10. 2-(Formamido)-N1-(5-phosphoribosyl)acetamidine cyclo-ligase, EC 6.3.3.1
   ATP + 5'-Phosphoribosylformylglycinamidine <=> H+ + Phosphate + ADP + AIR  (cytosol)
   Genes: mmp1254 or mmp0882

11. NCAIR synthetase and NCAIR mutase
   ATP + AIR + H2CO3 => H+ + Phosphate + 5'-Phosphoribosyl-4-carboxy-5-aminoimidazole + ADP  (cytosol)
   Genes: mmp0282

12. 1-(5-Phosphoribosyl)-5-amino-4-carboxyimidazole:L-aspartate ligase, EC 6.3.2.6
   5'-Phosphoribosyl-4-carboxy-5-aminoimidazole + ATP + L-Aspartate <=> 2 H+ + Phosphate + ADP + SAICAR  (cytosol)
   Genes: mmp0540

13. 1-(5-Phospho-D-ribosyl)-5-amino-4-imidazolecarboxylate carboxy-lyase, EC 4.1.1.21
   H+ + 5'-Phosphoribosyl-4-carboxy-5-aminoimidazole => CO2 + AIR  (cytosol)
   Genes: mmp0282

Genes: mmp0282, mmp1254, mmp0882, mmp1373, mmp1310, mmp0971, mmp0540, mmp0178, mmp0179, mmp1146, mmp0410, mmp0123, mmp0392

Subsystem: De Novo Purine Biosynthesis